One subsystem of Lahtvee2016 - Automatically generated model for S. cerevisiae - etoh40_3 (BioModels MODEL1511100005), a genome-scale metabolic model of Saccharomyces cerevisiae: 10 reactions.

1. Phosphoglucomutase-1, EC 5.4.2.2
   alpha-D-ribose 1-phosphate <-> D-ribose 5-phosphate  (cytosol)

2. Ribose-5-phosphate isomerase, EC 5.3.1.6
   D-ribulose 5-phosphate <-> D-ribose 5-phosphate  (cytosol)

3. Transketolase 1, EC 2.2.1.1
   D-ribose 5-phosphate + D-xylulose 5-phosphate <-> D-glyceraldehyde 3-phosphate + sedoheptulose 7-phosphate  (cytosol)

4. Transaldolase, EC 2.2.1.2
   D-glyceraldehyde 3-phosphate + sedoheptulose 7-phosphate <-> D-erythrose 4-phosphate + beta-D-fructofuranose 6-phosphate  (cytosol)

5. Transketolase 1, EC 2.2.1.1
   D-erythrose 4-phosphate + D-xylulose 5-phosphate <-> D-glyceraldehyde 3-phosphate + beta-D-fructofuranose 6-phosphate  (cytosol)

6. Phosphoglucomutase-1, EC 5.4.2.2
   D-glucose 1-phosphate <-> alpha-D-glucose 6-phosphate  (cytosol)

7. Probable 6-phosphogluconolactonase 1, EC 3.1.1.31
   6-O-phosphono-D-glucono-1,5-lactone + H2O -> 6-phospho-D-gluconate  (cytosol)

8. 6-phosphogluconate dehydrogenase, decarboxylating 1, EC 1.1.1.44
   NADP(+) + 6-phospho-D-gluconate -> NADPH + D-ribulose 5-phosphate + CO2  (cytosol)

9. Ribulose-phosphate 3-epimerase, EC 5.1.3.1
   D-ribulose 5-phosphate <-> D-xylulose 5-phosphate  (cytosol)

10. Probable ribokinase, EC 2.7.1.15
   ATP + D-ribose -> ADP + D-ribose 5-phosphate  (cytosol)

Subsystem: Pentose phosphate pathway